Transport, Inner Membrane in an organism or community that the file does not name (part 2 of 2)
Subsystem of SRR9274929.asm1 (Gibbons-Lab/2021_microbiome_course_data), a genome-scale metabolic model of an organism or community that the file does not name. It holds 219 reactions and 120 genes.
The model file names no subsystems; reactions are grouped by the subsystem or pathway that their identifiers have in BiGG, VMH, KEGG or MetaCyc, so a group may be only a fragment of its pathway.

reaction | equation | compartment | EC | gene rule | PMID
PA140abcpp: Phosphatidate transport via ABC system (n-C14:0, periplasm) | ATP [cytosol] + H2O [cytosol] + 1,2-ditetradecanoyl-sn-glycerol 3-phosphate [cytosol] → ADP [cytosol] + H+ [cytosol] + 1,2-ditetradecanoyl-sn-glycerol 3-phosphate [periplasm] + Phosphate [cytosol] | several | - | k141_375_29 | -
PA141abcpp: Phosphatidate transport via ABC system (n-C14:1, periplasm) | ATP [cytosol] + H2O [cytosol] + 1,2-ditetradec-7-enoyl-sn-glycerol 3-phosphate [cytosol] → ADP [cytosol] + H+ [cytosol] + 1,2-ditetradec-7-enoyl-sn-glycerol 3-phosphate [periplasm] + Phosphate [cytosol] | several | - | k141_375_29 | -
PA160abcpp: Phosphatidate transport via ABC system (n-C16:0, periplasm) | ATP [cytosol] + H2O [cytosol] + 1,2-dihexadecanoyl-sn-glycerol 3-phosphate [cytosol] → ADP [cytosol] + H+ [cytosol] + 1,2-dihexadecanoyl-sn-glycerol 3-phosphate [periplasm] + Phosphate [cytosol] | several | - | k141_375_29 | -
PA161abcpp: Phosphatidate transport via ABC system (n-C16:1, periplasm) | ATP [cytosol] + H2O [cytosol] + 1,2-dihexadec-9-enoyl-sn-glycerol 3-phosphate [cytosol] → ADP [cytosol] + H+ [cytosol] + 1,2-dihexadec-9-enoyl-sn-glycerol 3-phosphate [periplasm] + Phosphate [cytosol] | several | - | k141_375_29 | -
PA180abcpp: Phosphatidate transport via ABC system (n-C18:0, periplasm) | ATP [cytosol] + H2O [cytosol] + 1,2-dioctadecanoyl-sn-glycerol 3-phosphate [cytosol] → ADP [cytosol] + H+ [cytosol] + 1,2-dioctadecanoyl-sn-glycerol 3-phosphate [periplasm] + Phosphate [cytosol] | several | - | k141_375_29 | -
PA181abcpp: Phosphatidate transport via ABC system (n-C18:1, periplasm) | ATP [cytosol] + H2O [cytosol] + 1,2-dioctadec-11-enoyl-sn-glycerol 3-phosphate [cytosol] → ADP [cytosol] + H+ [cytosol] + 1,2-dioctadec-11-enoyl-sn-glycerol 3-phosphate [periplasm] + Phosphate [cytosol] | several | - | k141_375_29 | -
PE120abcpp: Phosphatidylethanolamine transport via ABC system (n-C12:0, periplasm) | ATP [cytosol] + H2O [cytosol] + Phosphatidylethanolamine (didodecanoyl, n-C12:0) [cytosol] → ADP [cytosol] + H+ [cytosol] + Phosphatidylethanolamine (didodecanoyl, n-C12:0) [periplasm] + Phosphate [cytosol] | several | - | k141_375_29 | -
PE140abcpp: Phosphatidylethanolamine transport via ABC system (n-C14:0, periplasm) | ATP [cytosol] + H2O [cytosol] + Phosphatidylethanolamine (ditetradecanoyl, n-C14:0) [cytosol] → ADP [cytosol] + H+ [cytosol] + Phosphatidylethanolamine (ditetradecanoyl, n-C14:0) [periplasm] + Phosphate [cytosol] | several | - | k141_375_29 | -
PE141abcpp: Phosphatidylethanolamine transport via ABC system (n-C14:1, periplasm) | ATP [cytosol] + H2O [cytosol] + Phosphatidylethanolamine (ditetradec-7-enoyl, n-C14:1) [cytosol] → ADP [cytosol] + H+ [cytosol] + Phosphatidylethanolamine (ditetradec-7-enoyl, n-C14:1) [periplasm] + Phosphate [cytosol] | several | - | k141_375_29 | -
PE160abcpp: Phosphatidylethanolamine transport via ABC system (n-C16:0, periplasm) | ATP [cytosol] + H2O [cytosol] + Phosphatidylethanolamine (dihexadecanoyl, n-C16:0) [cytosol] → ADP [cytosol] + H+ [cytosol] + Phosphatidylethanolamine (dihexadecanoyl, n-C16:0) [periplasm] + Phosphate [cytosol] | several | - | k141_375_29 | -
PE161abcpp: Phosphatidylethanolamine transport via ABC system (n-C16:1, periplasm) | ATP [cytosol] + H2O [cytosol] + Phosphatidylethanolamine (dihexadec-9enoyl, n-C16:1) [cytosol] → ADP [cytosol] + H+ [cytosol] + Phosphatidylethanolamine (dihexadec-9enoyl, n-C16:1) [periplasm] + Phosphate [cytosol] | several | - | k141_375_29 | -
PE180abcpp: Phosphatidylethanolamine transport via ABC system (n-C18:0, periplasm) | ATP [cytosol] + H2O [cytosol] + Phosphatidylethanolamine (dioctadecanoyl, n-C18:0) [cytosol] → ADP [cytosol] + H+ [cytosol] + Phosphatidylethanolamine (dioctadecanoyl, n-C18:0) [periplasm] + Phosphate [cytosol] | several | - | k141_375_29 | -
PE181abcpp: Phosphatidylethanolamine transport via ABC system (n-C18:1, periplasm) | ATP [cytosol] + H2O [cytosol] + Phosphatidylethanolamine (dioctadec-11-enoyl, n-C18:1) [cytosol] → ADP [cytosol] + H+ [cytosol] + Phosphatidylethanolamine (dioctadec-11-enoyl, n-C18:1) [periplasm] + Phosphate [cytosol] | several | - | k141_375_29 | -
PG120abcpp: Phosphatidylglycerol transport via ABC system (n-C12:0, periplasm) | ATP [cytosol] + H2O [cytosol] + Phosphatidylglycerol (didodecanoyl, n-C12:0) [cytosol] → ADP [cytosol] + H+ [cytosol] + Phosphatidylglycerol (didodecanoyl, n-C12:0) [periplasm] + Phosphate [cytosol] | several | - | k141_375_29 | -
PG140abcpp: Phosphatidylglycerol transport via ABC system (n-C14:0, periplasm) | ATP [cytosol] + H2O [cytosol] + Phosphatidylglycerol (ditetradecanoyl, n-C14:0) [cytosol] → ADP [cytosol] + H+ [cytosol] + Phosphatidylglycerol (ditetradecanoyl, n-C14:0) [periplasm] + Phosphate [cytosol] | several | - | k141_375_29 | -
PG141abcpp: Phosphatidylglycerol transport via ABC system (n-C14:1, periplasm) | ATP [cytosol] + H2O [cytosol] + Phosphatidylglycerol (ditetradec-7-enoyl, n-C14:1) [cytosol] → ADP [cytosol] + H+ [cytosol] + Phosphatidylglycerol (ditetradec-7-enoyl, n-C14:1) [periplasm] + Phosphate [cytosol] | several | - | k141_375_29 | -
PG160abcpp: Phosphatidylglycerol transport via ABC system (n-C16:0, periplasm) | ATP [cytosol] + H2O [cytosol] + Phosphatidylglycerol (dihexadecanoyl, n-C16:0) [cytosol] → ADP [cytosol] + H+ [cytosol] + Phosphatidylglycerol (dihexadecanoyl, n-C16:0) [periplasm] + Phosphate [cytosol] | several | - | k141_375_29 | -
PG161abcpp: Phosphatidylglycerol transport via ABC system (n-C16:1, periplasm) | ATP [cytosol] + H2O [cytosol] + Phosphatidylglycerol (dihexadec-9-enoyl, n-C16:1) [cytosol] → ADP [cytosol] + H+ [cytosol] + Phosphatidylglycerol (dihexadec-9-enoyl, n-C16:1) [periplasm] + Phosphate [cytosol] | several | - | k141_375_29 | -
PG180abcpp: Phosphatidylglycerol transport via ABC system (n-C18:0, periplasm) | ATP [cytosol] + H2O [cytosol] + Phosphatidylglycerol (dioctadecanoyl, n-C18:0) [cytosol] → ADP [cytosol] + H+ [cytosol] + Phosphatidylglycerol (dioctadecanoyl, n-C18:0) [periplasm] + Phosphate [cytosol] | several | - | k141_375_29 | -
PG181abcpp: Phosphatidylglycerol transport via ABC system (n-C18:1, periplasm) | ATP [cytosol] + H2O [cytosol] + Phosphatidylglycerol (dioctadec-11-enoyl, n-C18:1) [cytosol] → ADP [cytosol] + H+ [cytosol] + Phosphatidylglycerol (dioctadec-11-enoyl, n-C18:1) [periplasm] + Phosphate [cytosol] | several | - | k141_375_29 | -
PGP120abcpp: Phosphatidylglycerophosphate transport via ABC system (n-C12:0, periplasm) | ATP [cytosol] + H2O [cytosol] + Phosphatidylglycerophosphate (didodecanoyl, n-C12:0) [cytosol] → ADP [cytosol] + H+ [cytosol] + Phosphatidylglycerophosphate (didodecanoyl, n-C12:0) [periplasm] + Phosphate [cytosol] | several | - | k141_375_29 | -
PGP140abcpp: Phosphatidylglycerophosphate transport via ABC system (n-C14:0, periplasm) | ATP [cytosol] + H2O [cytosol] + Phosphatidylglycerophosphate (ditetradecanoyl, n-C14:0) [cytosol] → ADP [cytosol] + H+ [cytosol] + Phosphatidylglycerophosphate (ditetradecanoyl, n-C14:0) [periplasm] + Phosphate [cytosol] | several | - | k141_375_29 | -
PGP141abcpp: Phosphatidylglycerophosphate transport via ABC system (n-C14:1, periplasm) | ATP [cytosol] + H2O [cytosol] + Phosphatidylglycerophosphate (ditetradec-7-enoyl, n-C14:1) [cytosol] → ADP [cytosol] + H+ [cytosol] + Phosphatidylglycerophosphate (ditetradec-7-enoyl, n-C14:1) [periplasm] + Phosphate [cytosol] | several | - | k141_375_29 | -
PGP160abcpp: Phosphatidylglycerophosphate transport via ABC system (n-C16:0, periplasm) | ATP [cytosol] + H2O [cytosol] + Phosphatidylglycerophosphate (dihexadecanoyl, n-C16:0) [cytosol] → ADP [cytosol] + H+ [cytosol] + Phosphatidylglycerophosphate (dihexadecanoyl, n-C16:0) [periplasm] + Phosphate [cytosol] | several | - | k141_375_29 | -
PGP161abcpp: Phosphatidylglycerophosphate transport via ABC system (n-C16:1, periplasm) | ATP [cytosol] + H2O [cytosol] + Phosphatidylglycerophosphate (dihexadec-9-enoyl, n-C16:1) [cytosol] → ADP [cytosol] + H+ [cytosol] + Phosphatidylglycerophosphate (dihexadec-9-enoyl, n-C16:1) [periplasm] + Phosphate [cytosol] | several | - | k141_375_29 | -
PGP180abcpp: Phosphatidylglycerophosphate transport via ABC system (n-C18:0, periplasm) | ATP [cytosol] + H2O [cytosol] + Phosphatidylglycerophosphate (dioctadecanoyl, n-C18:0) [cytosol] → ADP [cytosol] + H+ [cytosol] + Phosphatidylglycerophosphate (dioctadecanoyl, n-C18:0) [periplasm] + Phosphate [cytosol] | several | - | k141_375_29 | -
PGP181abcpp: Phosphatidylglycerophosphate transport via ABC system (n-C18:1, periplasm) | ATP [cytosol] + H2O [cytosol] + Phosphatidylglycerophosphate (dioctadec-11-enoyl, n-C18:1) [cytosol] → ADP [cytosol] + H+ [cytosol] + Phosphatidylglycerophosphate (dioctadec-11-enoyl, n-C18:1) [periplasm] + Phosphate [cytosol] | several | - | k141_375_29 | -
PHEt2rpp: L-phenylalanine reversible transport via proton symport (periplasm) | H+ [periplasm] + L-Phenylalanine [periplasm] → H+ [cytosol] + L-Phenylalanine [cytosol] | several | - | k141_375_55 | -
PIt7ipp: Phosphate transport in via three Na+ symporter (periplasm) | 3 Sodium [periplasm] + Phosphate [periplasm] → 3 Sodium [cytosol] + Phosphate [cytosol] | several | - | k141_2333_3 | -
PPAt4pp: Na+/Propionate symporter (periplasm) | Sodium [periplasm] + Propionate (n-C3:0) [periplasm] → Sodium [cytosol] + Propionate (n-C3:0) [cytosol] | several | - | k141_1195_23 | -
PROabcpp: L-proline transport via ABC system (periplasm) | ATP [cytosol] + H2O [cytosol] + L-Proline [periplasm] → ADP [cytosol] + H+ [cytosol] + Phosphate [cytosol] + L-Proline [cytosol] | several | - | k141_1074_1 or k141_1613_1 or k141_594_54 or (k141_1042_9 and k141_1613_1) or (k141_1634_49 and k141_1634_51 and k141_2522_55) or (k141_2435_19 and k141_2435_20 and k141_2435_21 and k141_2435_22) | -
PROt2rpp: L-proline reversible transport via proton symport (periplasm) | H+ [periplasm] + L-Proline [periplasm] → H+ [cytosol] + L-Proline [cytosol] | several | - | k141_1634_42 or k141_375_55 | -
PROt4pp: Na+/Proline-L symporter (periplasm) | Sodium [periplasm] + L-Proline [periplasm] → Sodium [cytosol] + L-Proline [cytosol] | several | - | k141_1195_23 | -
PTRCabcpp: Putrescine transport via ABC system (periplasm) | ATP [cytosol] + H2O [cytosol] + Putrescine [periplasm] → ADP [cytosol] + H+ [cytosol] + Phosphate [cytosol] + Putrescine [cytosol] | several | 3.6.3.31 | k141_1481_8 or k141_1654_3 or k141_1811_95 or k141_1849_83 or k141_2473_2 or k141_920_3 or (k141_1811_95 and k141_2456_8) or (k141_1811_95 and k141_375_18) | -
PTRCt2pp: Putrescine transport in via proton symport | H+ [periplasm] + Putrescine [periplasm] → H+ [cytosol] + Putrescine [cytosol] | several | - | k141_1038_5 | -
QUINtpp: Quinateproton symport transport | H+ [periplasm] + Quinate [periplasm] → H+ [cytosol] + Quinate [cytosol] | several | - | k141_1985_20 | -
RHA142tpp: R 3 Hydroxy acid transport diffusion C142   periplasm | 3 hydroxy 5Z 8Z tetradecedienic acid [periplasm] ⇌ 3 hydroxy 5Z 8Z tetradecedienic acid [cytosol] | several | - | - | -
RIBabcpp: D-ribose transport via ABC system (periplasm) | ATP [cytosol] + H2O [cytosol] + D-Ribose [periplasm] → ADP [cytosol] + H+ [cytosol] + Phosphate [cytosol] + D-Ribose [cytosol] | several | 3.6.3.17 | k141_2028_5 or (k141_1634_64 and k141_2028_5) or (k141_1401_1 and k141_1634_62 and k141_1634_63) or (k141_1401_1 and k141_1634_63 and k141_1634_64) or (k141_1634_61 and k141_1634_63 and k141_2028_5) or (k141_1634_61 and k141_1699_1 and k141_2028_5) or (k141_1634_63 and k141_1849_8 and k141_375_11) or (k141_1401_1 and k141_1634_62 and k141_1634_63 and k141_1634_64) | -
SALCHS4abcpp: Salmochelin S4 transport via ABC system periplasm | ATP [cytosol] + H2O [cytosol] + Salmochelin-S4 [cytosol] → ADP [cytosol] + H+ [cytosol] + Phosphate [cytosol] + Salmochelin-S4 [periplasm] | several | - | k141_375_30 | -
SKMt2pp: Shikimate transport in via proton symport (periplasm) | H+ [periplasm] + Shikimate [periplasm] → H+ [cytosol] + Shikimate [cytosol] | several | - | k141_1985_20 | -
SO3abcpp: Sulfite transport via ABC system (periplasm) | ATP [cytosol] + H2O [cytosol] + Sulfite [periplasm] → ADP [cytosol] + H+ [cytosol] + Phosphate [cytosol] + Sulfite [cytosol] | several | - | (k141_1432_1 and k141_1432_2 and k141_1811_95) or (k141_1424_40 and k141_1432_1 and k141_1432_2 and k141_1811_95) | -
SUCCt1pp: Succinate transport via diffusion in (periplasm) | Succinate [periplasm] ⇌ Succinate [cytosol] | several | - | - | -
SUCCt2_2pp: Succinate transport via proton symport (2 H) (periplasm) | 2 H+ [periplasm] + Succinate [periplasm] → 2 H+ [cytosol] + Succinate [cytosol] | several | - | k141_962_1 | -
SUCptspp: Sucrose transport via PEP:Pyr  (periplasm) | Phosphoenolpyruvate [cytosol] + Sucrose [periplasm] → Pyruvate [cytosol] + Sucrose 6-phosphate [cytosol] | several | - | k141_1811_170 or k141_2571_1 or (k141_1811_170 and k141_2093_1) | -
THYMt4pp: Thymine transport out via proton antiport  periplasm | H+ [periplasm] + Thymine [periplasm] → H+ [cytosol] + Thymine [cytosol] | several | - | k141_1811_34 | -
TNTtpp: Trinitrotoluene transport via diffusion  periplasm to cytosol  irreversible | 2 4 6 Trinitrotoluene [periplasm] → 2 4 6 Trinitrotoluene [cytosol] | several | - | - | -
TREptspp: Trehalose transport via PEP:Pyr PTS (periplasm) | Phosphoenolpyruvate [cytosol] + Trehalose [periplasm] → Pyruvate [cytosol] + Alpha,alpha'-Trehalose 6-phosphate [cytosol] | several | 2.7.1.69 | k141_1811_170 or k141_2093_1 or (k141_1811_170 and k141_2093_1) | -
TRPt2rpp: L-tryptophan reversible transport via proton symport (periplasm) | H+ [periplasm] + L-Tryptophan [periplasm] → H+ [cytosol] + L-Tryptophan [cytosol] | several | - | k141_375_55 | -
TYRt2rpp: L-tyrosine reversible transport via proton symport (periplasm) | H+ [periplasm] + L-Tyrosine [periplasm] → H+ [cytosol] + L-Tyrosine [cytosol] | several | - | k141_375_55 | -
UHBZ1t_pp: UHBZ1t LPAREN pp RPAREN | 4-Hydroxybenzoate [periplasm] + H+ [periplasm] → 4-Hydroxybenzoate [cytosol] + H+ [cytosol] | several | - | k141_1413_49 | -
URATEtpp: Uric acid transporter | H+ [periplasm] + Urate [periplasm] → H+ [cytosol] + Urate [cytosol] | several | - | k141_2526_26 | -
URAt2pp: Uracil transport in via proton symport (periplasm) | H+ [periplasm] + Uracil [periplasm] → H+ [cytosol] + Uracil [cytosol] | several | - | k141_2526_26 or k141_2526_5 | -
UREAtpp: Urea transport via facilitate diffusion (periplasm) | Urea [periplasm] ⇌ Urea [cytosol] | several | - | k141_1811_169 | -
XANt2pp: Xanthine transport in via proton symport (periplasm) | H+ [periplasm] + Xanthine [periplasm] → H+ [cytosol] + Xanthine [cytosol] | several | - | k141_2526_26 or k141_2526_5 | -
XANtpp: Xanthine reversible transport (periplasm) | Xanthine [periplasm] ⇌ Xanthine [cytosol] | several | - | - | -
XYLabcpp: D-xylose transport via ABC system (periplasm) | ATP [cytosol] + H2O [cytosol] + D-Xylose [periplasm] → ADP [cytosol] + H+ [cytosol] + Phosphate [cytosol] + D-Xylose [cytosol] | several | - | k141_2028_5 and k141_2028_6 and k141_2473_1 | -
XYLt2pp: D-xylose transport in via proton symport (periplasm) | H+ [periplasm] + D-Xylose [periplasm] → H+ [cytosol] + D-Xylose [cytosol] | several | - | k141_1424_29 | -
AI2abcpp: Autoinducer-2 ABC transporter | ATP [cytosol] + H2O [cytosol] + (2R,4S)-2-methyl-2,3,3,4-tetrahydroxytetrahydrofuran [periplasm] → ADP [cytosol] + H+ [cytosol] + (2R,4S)-2-methyl-2,3,3,4-tetrahydroxytetrahydrofuran [cytosol] + Phosphate [cytosol] | several | - | k141_1634_64 and k141_1699_1 and k141_460_3 | -
AI2tpp: Quorum signal AI-2 exporter | (2R,4S)-2-methyl-2,3,3,4-tetrahydroxytetrahydrofuran [cytosol] → (2R,4S)-2-methyl-2,3,3,4-tetrahydroxytetrahydrofuran [periplasm] | several | - | - | -
ALAabcpp: L-alanine transport via ABC system (periplasm) | L-Alanine [periplasm] + ATP [cytosol] + H2O [cytosol] → ADP [cytosol] + L-Alanine [cytosol] + H+ [cytosol] + Phosphate [cytosol] | several | - | (k141_2305_2 and k141_2435_19 and k141_2435_20 and k141_2435_21) or (k141_2435_19 and k141_2435_20 and k141_2435_21 and k141_2435_22) | -
ALAtpp: L-alanine export via facilited diffusion | L-Alanine [cytosol] → L-Alanine [periplasm] | several | - | - | -
ALAt2pp: L-alanine transport in via proton symport (periplasm) | L-Alanine [periplasm] + H+ [periplasm] → L-Alanine [cytosol] + H+ [cytosol] | several | - | k141_375_51 | -
ARBabcpp: L-arabinose transport via ABC system (periplasm) | L-Arabinose [periplasm] + ATP [cytosol] + H2O [cytosol] → ADP [cytosol] + L-Arabinose [cytosol] + H+ [cytosol] + Phosphate [cytosol] | several | 3.6.3.17 | (k141_1007_1 and k141_1699_1) or (k141_1634_62 and k141_1699_1) or (k141_1699_1 and k141_2028_5) | -
ARBt3ipp: L-arabinose transport via proton antiport (periplasm) | L-Arabinose [cytosol] + H+ [periplasm] → L-Arabinose [periplasm] + H+ [cytosol] | several | - | - | -
ARBt2rpp: L-arabinose transport via proton symport (periplasm) | L-Arabinose [periplasm] + H+ [periplasm] → L-Arabinose [cytosol] + H+ [cytosol] | several | - | k141_1424_29 | -
ASO4rt2rpp: Arsenate reversible transport via symport (periplasm) | Arsenate [periplasm] + H+ [periplasm] → Arsenate [cytosol] + H+ [cytosol] | several | - | k141_2526_11 | -
ASO4t4pp: Arsenate transporter via sodium antiport (periplasm) | Arsenate [cytosol] + Sodium [periplasm] → Arsenate [periplasm] + Sodium [cytosol] | several | - | k141_1811_83 | -
CHLabcpp: Choline transport via ABC system (periplasm) | ATP [cytosol] + Choline [periplasm] + H2O [cytosol] → ADP [cytosol] + Choline [cytosol] + H+ [cytosol] + Phosphate [cytosol] | several | - | k141_1072_1 or k141_460_7 | -
CHLt3pp: Choline transport via proton antiport (periplasm) | Choline [cytosol] + H+ [periplasm] → Choline [periplasm] + H+ [cytosol] | several | - | - | -
CRNDabcpp: D-carnitine transport via ABC system (periplasm) | ATP [cytosol] + D-Carnitine [periplasm] + H2O [cytosol] → ADP [cytosol] + D-Carnitine [cytosol] + H+ [cytosol] + Phosphate [cytosol] | several | - | k141_1074_1 or k141_1613_1 or (k141_1042_9 and k141_1613_1) | -
CRNt8pp: L-carnitine/D-carnitine antiporter (periplasm) | D-Carnitine [cytosol] + L-Carnitine [periplasm] → D-Carnitine [periplasm] + L-Carnitine [cytosol] | several | - | - | -
CRNDt2rpp: D-carnitine outward transport (H+ antiport) | D-Carnitine [periplasm] + H+ [periplasm] → D-Carnitine [cytosol] + H+ [cytosol] | several | - | k141_1634_42 | -
CRO4abcpp: Chromate transport via ABC system (periplasm) | ATP [cytosol] + Chromate [periplasm] + H2O [cytosol] → ADP [cytosol] + Chromate [cytosol] + H+ [cytosol] + Phosphate [cytosol] | several | - | (k141_1432_1 and k141_1432_2 and k141_1811_95) or (k141_1424_40 and k141_1432_1 and k141_1432_2 and k141_1811_95) | -
CRO4t3pp: Chromate transport out via proton antiport (cytoplasm to periplasm) | Chromate [cytosol] + H+ [periplasm] → Chromate [periplasm] + H+ [cytosol] | several | - | - | -
CYSabc2pp: L-cysteine export via ABC system (cytoplasm to periplasm) | ATP [cytosol] + L-Cysteine [cytosol] + H2O [cytosol] → ADP [cytosol] + L-Cysteine [periplasm] + H+ [cytosol] + Phosphate [cytosol] | several | 3.6.3.21 | k141_1849_2 or (k141_1327_25 and k141_1849_2) or (k141_1849_2 and k141_375_29) | -
CYSabcpp: L-cysteine uptake via ABC system (periplasm) | ATP [cytosol] + L-Cysteine [periplasm] + H2O [cytosol] → ADP [cytosol] + L-Cysteine [cytosol] + H+ [cytosol] + Phosphate [cytosol] | several | 3.6.3.21 | (k141_1849_89 and k141_2196_2 and k141_2522_53) or (k141_2196_2 and k141_2245_1 and k141_2522_53) | -
DARBabcpp: D-arabinose transport via ABC system (periplasm) | D Arabinose [periplasm] + ATP [cytosol] + H2O [cytosol] → ADP [cytosol] + D Arabinose [cytosol] + H+ [cytosol] + Phosphate [cytosol] | several | - | (k141_1007_1 and k141_1699_1) or (k141_1699_1 and k141_2028_5) | -
DARBt3ipp: D-arabinose transport via proton antiport (periplasm) | D Arabinose [cytosol] + H+ [periplasm] → D Arabinose [periplasm] + H+ [cytosol] | several | - | - | -
DARBt2rpp: D-arabinose transport via proton symport (periplasm) | D Arabinose [periplasm] + H+ [periplasm] → D Arabinose [cytosol] + H+ [cytosol] | several | - | k141_1424_29 | -
GLYBabcpp: Glycine betaine transport via ABC system (periplasm) | ATP [cytosol] + Glycine betaine [periplasm] + H2O [cytosol] → ADP [cytosol] + Glycine betaine [cytosol] + H+ [cytosol] + Phosphate [cytosol] | several | - | k141_1072_1 or k141_1074_1 or k141_1884_1 or k141_460_7 | -
GLYBt3pp: Glycine betaine transport via proton antiport (periplasm) | Glycine betaine [cytosol] + H+ [periplasm] → Glycine betaine [periplasm] + H+ [cytosol] | several | - | - | -
GLYBt2pp: Glycine betaine transport via proton symport (periplasm) | Glycine betaine [periplasm] + H+ [periplasm] → Glycine betaine [cytosol] + H+ [cytosol] | several | - | k141_1634_42 | -
GLYt2pp: Glycine transport in via proton symport (periplasm) | Glycine [periplasm] + H+ [periplasm] → Glycine [cytosol] + H+ [cytosol] | several | - | k141_375_51 | -
GLYtpp: Glycine transport via facillitated diffusion | Glycine [cytosol] ⇌ Glycine [periplasm] | several | - | k141_1811_169 | -
GTHRDabc2pp: Glutathione export via ABC system (cytoplasm to periplasm) | ATP [cytosol] + Reduced glutathione [cytosol] + H2O [cytosol] → ADP [cytosol] + Reduced glutathione [periplasm] + H+ [cytosol] + Phosphate [cytosol] | several | - | k141_1849_2 or k141_375_29 or (k141_1327_25 and k141_1849_2) or (k141_1849_2 and k141_375_29) | -
GTHRDabcpp: Reduced glutathione via ABC system (periplasm) | ATP [cytosol] + Reduced glutathione [periplasm] + H2O [cytosol] → ADP [cytosol] + Reduced glutathione [cytosol] + H+ [cytosol] + Phosphate [cytosol] | several | - | k141_1118_2 and k141_1338_1 and k141_1413_80 and k141_1771_1 | -
ILEabcpp: L-isoleucine transport via ABC system (periplasm) | ATP [cytosol] + H2O [cytosol] + L-Isoleucine [periplasm] → ADP [cytosol] + H+ [cytosol] + L-Isoleucine [cytosol] + Phosphate [cytosol] | several | - | (k141_1634_49 and k141_1634_51 and k141_2522_55) or (k141_2305_2 and k141_2435_19 and k141_2435_20 and k141_2435_21) or (k141_2435_19 and k141_2435_20 and k141_2435_21 and k141_2435_22) | -
ILEt3pp: L-isoleucine transport out via proton antiport (periplasm) | H+ [periplasm] + L-Isoleucine [cytosol] → H+ [cytosol] + L-Isoleucine [periplasm] | several | - | k141_1057_2 | -
ILEt2rpp: L-isoleucine reversible transport via proton symport (periplasm) | H+ [periplasm] + L-Isoleucine [periplasm] → H+ [cytosol] + L-Isoleucine [cytosol] | several | - | k141_1512_64 | -
LCTSt3ipp: Lactose transport via proton aniport (periplasm) | H+ [periplasm] + Lactose [cytosol] → H+ [cytosol] + Lactose [periplasm] | several | - | - | -
LCTStpp: Lactose transport via proton symport (periplasm) | H+ [periplasm] + Lactose [periplasm] → H+ [cytosol] + Lactose [cytosol] | several | - | k141_2522_25 | -
LEUabcpp: L-leucine transport via ABC system (periplasm) | ATP [cytosol] + H2O [cytosol] + L-Leucine [periplasm] → ADP [cytosol] + H+ [cytosol] + L-Leucine [cytosol] + Phosphate [cytosol] | several | - | (k141_1634_49 and k141_1634_51 and k141_2522_55) or (k141_2305_2 and k141_2435_19 and k141_2435_20 and k141_2435_21) or (k141_2435_19 and k141_2435_20 and k141_2435_21 and k141_2435_22) | -
LEUt3pp: L-leucine transport out via proton antiport (periplasm) | H+ [periplasm] + L-Leucine [cytosol] → H+ [cytosol] + L-Leucine [periplasm] | several | - | k141_1057_2 | -
LEUt2rpp: L-leucine reversible transport via proton symport (periplasm) | H+ [periplasm] + L-Leucine [periplasm] → H+ [cytosol] + L-Leucine [cytosol] | several | - | k141_1512_64 | -
METabcpp: L-methionine transport via ABC system (periplasm) | ATP [cytosol] + H2O [cytosol] + L-Methionine [periplasm] → ADP [cytosol] + H+ [cytosol] + L-Methionine [cytosol] + Phosphate [cytosol] | several | - | (k141_1337_2 and k141_2406_50) or (k141_1337_2 and k141_1337_3 and k141_2406_50) or (k141_1634_49 and k141_1634_51 and k141_2522_55) | -
METt3pp: L-methionine tranport out via proton antiport (periplasm) | H+ [periplasm] + L-Methionine [cytosol] → H+ [cytosol] + L-Methionine [periplasm] | several | - | k141_1057_2 | -
MN2tipp: Manganese transport in via permease (no H+) | Manganese [cytosol] → Manganese [periplasm] | several | - | k141_1811_148 | -
MNt2pp: Manganese (Mn+2) transport in via proton symport (periplasm) | H+ [periplasm] + Manganese [periplasm] → H+ [cytosol] + Manganese [cytosol] | several | - | k141_1811_45 or k141_1849_13 | -
PHEME2abcpp: Protoheme transport via ABC system  periplasm to cytosol | ATP [cytosol] + H2O [cytosol] + Protoheme [periplasm] → ADP [cytosol] + H+ [cytosol] + Protoheme [cytosol] + Phosphate [cytosol] | several | - | k141_1325_1 and k141_1325_2 | -
PHEMEabcpp: Protoheme transport via ABC system (periplasm) | ATP [cytosol] + H2O [cytosol] + Protoheme [cytosol] → ADP [cytosol] + H+ [cytosol] + Protoheme [periplasm] + Phosphate [cytosol] | several | 3.6.3.41 | k141_2261_2 | -
SPMDabcpp: Spermidine transport via ABC system (periplasm) | ATP [cytosol] + H2O [cytosol] + Spermidine [periplasm] → ADP [cytosol] + H+ [cytosol] + Phosphate [cytosol] + Spermidine [cytosol] | several | 3.6.3.31 | k141_1481_8 or k141_1811_95 or (k141_1811_95 and k141_2456_8) or (k141_1811_95 and k141_375_18) | -
SPMDt3pp: Spermidine transport out via proton antiport (periplasm) | H+ [periplasm] + Spermidine [cytosol] → H+ [cytosol] + Spermidine [periplasm] | several | - | - | -
THRabcpp: L-threonine transport via ABC system (periplasm) | ATP [cytosol] + H2O [cytosol] + L-Threonine [periplasm] → ADP [cytosol] + H+ [cytosol] + Phosphate [cytosol] + L-Threonine [cytosol] | several | - | (k141_2305_2 and k141_2435_19 and k141_2435_20 and k141_2435_21) or (k141_2435_19 and k141_2435_20 and k141_2435_21 and k141_2435_22) | -
THRt2pp: L-threonine efflux transport via proton antiport (periplasm) | H+ [periplasm] + L-Threonine [cytosol] → H+ [cytosol] + L-Threonine [periplasm] | several | - | k141_1057_6 | -
VALabcpp: L-valine transport via ABC system (periplasm) | ATP [cytosol] + H2O [cytosol] + L-Valine [periplasm] → ADP [cytosol] + H+ [cytosol] + Phosphate [cytosol] + L-Valine [cytosol] | several | - | (k141_1634_49 and k141_1634_51 and k141_2522_55) or (k141_2305_2 and k141_2435_19 and k141_2435_20 and k141_2435_21) or (k141_2435_19 and k141_2435_20 and k141_2435_21 and k141_2435_22) | -
VALt3pp: L-valine transport out via proton antiport (periplasm) | H+ [periplasm] + L-Valine [cytosol] → H+ [cytosol] + L-Valine [periplasm] | several | - | k141_1057_2 | -
VALt2rpp: L-valine reversible transport via proton symport (periplasm) | H+ [periplasm] + L-Valine [periplasm] → H+ [cytosol] + L-Valine [cytosol] | several | - | k141_1512_64 | -